Path2Models BMID000000141687: Isoquinoline alkaloid biosynthesis
Organism: Rubrobacter xylanophilus (strain DSM 9941 / NBRC 16129)
6 reactions and 6 genes.
The model assigns no subsystems; reactions are grouped by the KEGG pathway of their KEGG reaction, so a group may be only a fragment of its pathway. Arrows are two-way because the pipeline did not curate directions.

- H(+) + L-tyrosine zwitterion <=> CO(2) + tyramine in the intracellular. L-tyrosine carboxy-lyase (tyramine-forming) (EC 4.1.1.25, 4.1.1.28), encoded by Rxyl_1038. KEGG R00736.
- H(+) + L-dopa zwitterion <=> CO(2) + dopamine in the intracellular. 3,4-Dihydroxy-L-phenylalanine carboxy-lyase (EC 4.1.1.25, 4.1.1.28), encoded by Rxyl_1038 or MetaCyc_GH8O_1055_MONOMER. KEGG R02080.
- H2O + dopamine + NAD(+) <=> H(+) + NADH(2-) + dioxygen + tyramine in the intracellular. Monophenol,L-dopa:oxygen oxidoreductase (EC 1.14.13.-, 1.14.18.1), encoded by Rxyl_1947. KEGG R02383.
- dioxygen + 2 L-tyrosine zwitterion <=> 2 L-dopa zwitterion in the intracellular. 1,2-Benzenediol:oxygen oxidoreductase (EC 1.10.3.1, 1.14.18.1), encoded by Rxyl_1947 or MetaCyc_GH8O_1982_MONOMER. KEGG R00031, R00731.
- H(+) + H2O + dioxygen + L-tyrosine zwitterion <=> H(+) + NH4(+) + 3-(4-hydroxyphenyl)pyruvate + hydrogen peroxide in the intracellular. L-Tyrosine:oxygen oxidoreductase (deaminating) (EC 1.4.3.2), encoded by Rxyl_0726. KEGG R00729.
- 2-oxoglutarate + L-tyrosine zwitterion <=> 3-(4-hydroxyphenyl)pyruvate + L-glutamate in the intracellular. L-tyrosine:2-oxoglutarate aminotransferase (EC 2.6.1.1, 2.6.1.5, 2.6.1.57, 2.6.1.9), encoded by Rxyl_0726 or MetaCyc_GH8O_2378_MONOMER. KEGG R00734.

Genes: Rxyl_1038, MetaCyc_GH8O_1055_MONOMER, Rxyl_1947, MetaCyc_GH8O_1982_MONOMER, Rxyl_0726, MetaCyc_GH8O_2378_MONOMER